One subsystem of SRR9205783.asm1 (Gibbons-Lab/2021_microbiome_course_data), a genome-scale metabolic model of an organism or community that the file does not name: 5 reactions and 4 genes.
The model file names no subsystems; reactions are grouped by the subsystem or pathway that their identifiers have in BiGG, VMH, KEGG or MetaCyc, so a group may be only a fragment of its pathway.

- D-Galactose 6-phosphate <-> D-Tagatose 6-phosphate in the cytosol. Galactose-6-phosphate isomerase, no gene assigned. MetaNetX MNXR99928.
- CTP + D-Tagatose 6-phosphate -> CDP + H+ + D-Tagatose 1,6-biphosphate in the cytosol. CT6PT, encoded by k141_19_35.
- D-Tagatose 6-phosphate + UTP -> H+ + D-Tagatose 1,6-biphosphate + UDP in the cytosol. UT6PT, encoded by k141_19_35.
- Beta D-Galactose -> D-Galactose in the cytosol. Aldose 1-epimerase (galactose) (EC 5.1.3.3), encoded by k141_38_34 or k141_93_2. Rhea 28675, 28676; MetaNetX MNXR99987.
- H2O + Raffinose -> D-Galactose + Sucrose in the cytosol. Raffinose galactohydrolase (EC 3.2.1.22), encoded by k141_68_4. KEGG R01103, R06070; MetaNetX MNXR103419.

Subsystem: Galactose metabolism